# Cardiolipin Biosynthesis CL(i-12:0/i-19:0/a-25:0/a-15:0)[rac] (SMP0524871)

Organism: Mus musculus
Category: Metabolite Pathway / Metabolic

## Summary
Cardiolipin (CL) is an important component of the inner mitochondrial membrane where it constitutes about 20% of the total lipid composition. It is essential for the optimal function of numerous enzymes that are involved in mitochondrial energy metabolism (Wikipedia). Cardiolipin biosynthesis occurs mainly in the mitochondria, but there also exists an alternative synthesis route for CDP-diacylglycerol that takes place in the endoplasmic reticulum. This second route may supplement this pathway. All membrane-localized enzymes are coloured dark green in the image. First, dihydroxyacetone phosphate (or glycerone phosphate) from glycolysis is used by the cytosolic enzyme glycerol-3-phosphate dehydrogenase [NAD(+)] to synthesize sn-glycerol 3-phosphate. Second, the mitochondrial outer membrane enzyme glycerol-3-phosphate acyltransferase esterifies an acyl-group to the sn-1 position of sn-glycerol 3-phosphate to form 1-acyl-sn-glycerol 3-phosphate (lysophosphatidic acid or LPA). Third, the enzyme 1-acyl-sn-glycerol-3-phosphate acyltransferase converts LPA into phosphatidic acid (PA or 1,2-diacyl-sn-glycerol 3-phosphate) by esterifying an acyl-group to the sn-2 position of the glycerol backbone. PA is then transferred to the inner mitochondrial membrane to continue cardiolipin synthesis. Fourth, magnesium-dependent phosphatidate cytidylyltransferase catalyzes the conversion of PA into CDP-diacylglycerol. Fifth, CDP-diacylglycerol--glycerol-3-phosphate 3-phosphatidyltransferase synthesizes phosphatidylglycerophosphate (PGP). Sixth, phosphatidylglycerophosphatase and protein-tyrosine phosphatase dephosphorylates PGP to form phosphatidylglycerol (PG). Last, cardiolipin synthase catalyzes the synthesis of cardiolipin by transferring a phosphatidyl group from a second CDP-diacylglycerol to PG. It requires a divalent metal cation cofactor.

## References
PMID 3027100, PMID 3755721, PMID 3015943, PMID 1721057, PMID 16682971, PMID 16141072